A KEGG organism pathway
Organism: Salmonella enterica subsp. enterica serovar Newport SL254 (Prokaryotes > Bacteria > Enterobacteria > Salmonella)
Projected from a reference pathway through KEGG orthologs, so not all of it need apply to this organism.

[Reactions]
* Malonyl-CoA + Acyl-carrier protein => Malonyl-[acyl-carrier protein]. Malonyl-CoA + Acyl-carrier protein <=> CoA + Malonyl-[acyl-carrier protein] (R01626, EC 2.3.1.39). Catalysed by [acyl-carrier-protein] S-malonyltransferase: fabD (SNSL254_A1293).
* Apo-[acyl-carrier protein] => Acyl-carrier protein. CoA + Apo-[acyl-carrier protein] <=> Adenosine 3',5'-bisphosphate + Acyl-carrier protein (R01625, EC 2.7.8.7). Catalysed by holo-[acyl-carrier protein] synthase: acpS (SNSL254_A2780); enterobactin synthetase component D / holo-[acyl-carrier protein] synthase: SNSL254_A0637.

[Other genes on the map]
* /: holo-[acyl-carrier protein] synthase [EC:6.3.2.14 2.7.8.7]
* acpP (SNSL254_A1295): acyl carrier protein [K02078]
* SNSL254_A3086: acyl carrier protein [K02078]

The pathway described above: Mycolic acid biosynthesis - Salmonella enterica subsp. enterica serovar Newport SL254
KEGG pathway see00074
Class: Metabolism > Lipid metabolism
